Glycerophospholipid metabolism in Acinetobacter baumannii OIFC032 (part 1 of 2)
Subsystem of AGORA2 Acinetobacter baumannii OIFC032, a genome-scale metabolic model of Acinetobacter baumannii OIFC032, version 2.01. It holds 182 reactions and 23 genes.

1. 14-methyl-hexa-decanoyl-ACP[acyl-carrier-protein] transferase (AIHPDCOATA), EC 2.3.1.180
   14-methyl-hexa-decanoyl-ACP + CoA ⇌ acyl carrier protein + fa12coa,Anteiso-C17:0 CoA Anteisoheptadecanoyl-CoA  (cytosol)
   Genes: ACIN5032_RS11630 or ACIN5032_RS08215
   MetaNetX MNXR53361

2. 2-methylbutanoyl-CoA[acyl-carrier-protein] transferase (2MBCOATA), EC 2.3.1.180
   2-methylbutanoyl-CoA(4-) + acyl carrier protein ⇌ 2-methylbutanoyl-ACP,2-methylbutyryl-ACP + CoA  (cytosol)
   Genes: ACIN5032_RS11630 or ACIN5032_RS08215
   MetaNetX MNXR53357

3. 12-methyl-tetra-decanoyl-ACP[acyl-carrier-protein] transferase (AIPDCOATA), EC 2.3.1.180
   12-methyl-tetra-decanoyl-ACP + CoA ⇌ acyl carrier protein + fa4coa,Anteiso-C15:0 CoA Anteisopentadecanoyl-CoA  (cytosol)
   Genes: ACIN5032_RS08215 or ACIN5032_RS11630
   MetaNetX MNXR53360

4. 2-methylpropionyl-CoA[acyl-carrier-protein] transferase (IBCOATA), EC 2.3.1.180
   acyl carrier protein + isobutyryl-CoA(4-) ⇌ 2-methylpropionyl-ACP,isobutyryl-ACP + CoA  (cytosol)
   Genes: ACIN5032_RS08215 or ACIN5032_RS11630
   MetaNetX MNXR53359

5. 14-methyl-pentadecanoyl-ACP[acyl-carrier-protein] transferase (IHDCOATA), EC 2.3.1.180
   14-methyl-pentadecanoyl-ACP + CoA ⇌ acyl carrier protein + fa6coa,Iso-C16:0 CoA Isohexadecanoyl-CoA  (cytosol)
   Genes: ACIN5032_RS11630 or ACIN5032_RS08215
   MetaNetX MNXR53365

6. 15-methyl-hexa-decanoyl-ACP[acyl-carrier-protein] transferase (IHPDCOATA), EC 2.3.1.180
   15-methyl-hexa-decanoyl-ACP + CoA ⇌ acyl carrier protein + fa11coa, Iso-C17:0 CoA Isoheptadecanoyl-CoA  (cytosol)
   Genes: ACIN5032_RS08215 or ACIN5032_RS11630
   MetaNetX MNXR53363

7. 13-methyl-tetra-decanoyl-ACP[acyl-carrier-protein] transferase (IPDCOATA), EC 2.3.1.180
   13-methyl-tetra-decanoyl-ACP + CoA ⇌ acyl carrier protein + fa3coa,Iso-C15:0 CoA Isopentadecanoyl-CoA  (cytosol)
   Genes: ACIN5032_RS11630 or ACIN5032_RS08215
   MetaNetX MNXR53362

8. 12-methyl-tridecanoyl-ACP[acyl-carrier-protein] transferase (ITDCOATA), EC 2.3.1.180
   12-methyl-tridecanoyl-ACP + CoA ⇌ acyl carrier protein + fa1coa,Iso-C14:0 CoA Isotetradecanoyl-CoA  (cytosol)
   Genes: ACIN5032_RS11630 or ACIN5032_RS08215
   MetaNetX MNXR53364

9. 3-methylbutanoyl-CoA[acyl-carrier-protein] transferase (IVCOATA), EC 2.3.1.180
   acyl carrier protein + Isovaleryl-CoA ⇌ 3-methylbutanoyl-ACP,isovaleryl-ACP + CoA  (cytosol)
   Genes: ACIN5032_RS11630 or ACIN5032_RS08215
   MetaNetX MNXR53358

10. hexadecanoyl-ACP[acyl-carrier-protein] transferase (PMTCOATA), EC 2.3.1.180
   CoA + Palmitoyl-ACP (n-C16:0ACP) ⇌ acyl carrier protein + Palmitoyl-CoA (n-C16:0CoA)  (cytosol)
   Genes: ACIN5032_RS08215 or ACIN5032_RS11630
   MetaNetX MNXR78083

11. stearyl-ACP[acyl-carrier-protein] transferase (STCOATA), EC 2.3.1.180
   CoA + Octadecanoyl-ACP (n-C18:0ACP) ⇌ acyl carrier protein + Stearoyl-CoA (n-C18:0CoA)  (cytosol)
   Genes: ACIN5032_RS11630 or ACIN5032_RS08215
   MetaNetX MNXR53368

12. tetradecanoyl-ACP[acyl-carrier-protein] transferase (TDCOATA), EC 2.3.1.180
   CoA + Myristoyl-ACP (n-C14:0ACP) ⇌ acyl carrier protein + Tetradecanoyl-CoA (n-C14:0CoA)  (cytosol)
   Genes: ACIN5032_RS08215 or ACIN5032_RS11630
   MetaNetX MNXR53366

13. myristoyl-1-acylglycerol-3-phosphate O-acyltransferase (ACOAAGPAT140), EC 2.3.1.51
   1-tetradecanoyl-sn-glycerol 3-phosphate + Tetradecanoyl-CoA (n-C14:0CoA) → CoA + 1,2-ditetradecanoyl-sn-glycerol 3-phosphate  (cytosol)
   Genes: ACIN5032_RS19130 or ACIN5032_RS18180
   MetaNetX MNXR94333

14. CDP-diacylglycerol synthetase (n-C14:0) (DASYN140), EC 2.7.7.41
   CTP + H+ + 1,2-ditetradecanoyl-sn-glycerol 3-phosphate → CDP-1,2-ditetradecanoylglycerol + Diphosphate  (cytosol)
   Genes: ACIN5032_RS14395
   MetaNetX MNXR82152

15. Phosphatidylglycerol synthase (n-C14:0) (PGSA140), EC 2.7.8.5
   CDP-1,2-ditetradecanoylglycerol + Glycerol 3-phosphate → CMP + H+ + Phosphatidylglycerophosphate (ditetradecanoyl, n-C14:0)  (cytosol)
   Genes: ACIN5032_RS05950
   MetaNetX MNXR69693

16. phosphatidylglycerol phosphate phosphatase (n-C14:0) (PGPP140), EC 3.1.3.27
   H2O + Phosphatidylglycerophosphate (ditetradecanoyl, n-C14:0) → Phosphatidylglycerol (ditetradecanoyl, n-C14:0) + phosphate  (cytosol)
   Genes: ACIN5032_RS0204745
   MetaNetX MNXR94243

17. myristoyl-cardiolipin synthase (CLPNS140), EC 2.7.8.-
   2 Phosphatidylglycerol (ditetradecanoyl, n-C14:0) ⇌ cardiolipin (tetratetradecanoyl, n-C14:0) + Glycerol  (cytosol)
   Genes: ACIN5032_RS19125
   MetaNetX MNXR94338

18. palmitoyl-cardiolipin synthase (CLPNS160), EC 2.7.8.-
   2 Phosphatidylglycerol (dihexadecanoyl, n-C16:0) ⇌ cardiolipin (tetrahexadecanoyl, n-C16:0) + Glycerol  (cytosol)
   Genes: ACIN5032_RS19125
   MetaNetX MNXR80553

19. stearoyl-cardiolipin synthase (CLPNS180), EC 2.7.8.-
   2 Phosphatidylglycerol (dioctadecanoyl, n-C18:0) ⇌ cardiolipin (tetraoctadecanoyl, n-C18:0) + Glycerol  (cytosol)
   Genes: ACIN5032_RS19125
   MetaNetX MNXR80555

20. anteisopentadecanoyl-cardiolipin synthase (CLPNSAI15), EC 2.7.8.-
   2 Phosphatidylglycerol (12-methyl-tetradecanoyl, anteiso-C15) ⇌ cardiolipin (12-methyl-tetradecanoyl, anteiso-C15) + Glycerol  (cytosol)
   Genes: ACIN5032_RS19125
   MetaNetX MNXR80560

21. anteisoheptadecanoyl-cardiolipin synthase (CLPNSAI17), EC 2.7.8.-
   2 Phosphatidylglycerol (14-methyl-hexadecanoyl, anteiso-C17) ⇌ cardiolipin (14-methyl-hexadecanoyl, anteiso-C17) + Glycerol  (cytosol)
   Genes: ACIN5032_RS19125
   MetaNetX MNXR80557

22. isotetradecanoyl-cardiolipin synthase (CLPNSI14), EC 2.7.8.-
   2 Phosphatidylglycerol (12-methyltridecanoyl, iso-C14) ⇌ cardiolipin (12-methyl-tridecanoyl, iso-C14) + Glycerol  (cytosol)
   Genes: ACIN5032_RS19125
   MetaNetX MNXR80558

23. isopentadecanoyl-cardiolipin synthase (CLPNSI15), EC 2.7.8.-
   2 Phosphatidylglycerol (13-methyltetradecanoyl, iso-C15) ⇌ cardiolipin (13-methyl-tetradecanoyl, iso-C15) + Glycerol  (cytosol)
   Genes: ACIN5032_RS19125
   MetaNetX MNXR80559

24. isohexadecanoyl-cardiolipin synthase (CLPNSI16), EC 2.7.8.-
   2 Phosphatidylglycerol (14-methylpentadecanoyl, iso-C16) ⇌ cardiolipin (14-methyl-pentadecanoyl, iso-C16) + Glycerol  (cytosol)
   Genes: ACIN5032_RS19125
   MetaNetX MNXR80561

25. isoheptadecanoyl-cardiolipin synthase (CLPNSI17), EC 2.7.8.-
   2 Phosphatidylglycerol (15-methyl-hexadecanoyl, iso-C17) ⇌ cardiolipin (15-methyl-hexadecanoyl, iso-C17) + Glycerol  (cytosol)
   Genes: ACIN5032_RS19125
   MetaNetX MNXR80556

26. Glycerol Kinase (GLYK), EC 2.7.1.30
   ATP + Glycerol → ADP + Glycerol 3-phosphate + H+  (cytosol)
   Genes: ACIN5032_RS17750
   Rhea 21647; KEGG R00847; MetaNetX MNXR100348

27. glycerol-3-phosphate acyltransferase (C12:0) (G3PAT120), EC 2.3.1.15
   Dodecanoyl-ACP (n-C12:0ACP) + Glycerol 3-phosphate → 1-acyl-sn-glycerol 3-phosphate(2-) + acyl carrier protein  (cytosol)
   Genes: ACIN5032_RS19655
   MetaNetX MNXR55513

28. 1-tetradecanoyl-sn-glycerol 3-phosphate O-acyltransferase (n-C12:0) (AGPAT120), EC 2.3.1.51
   1-acyl-sn-glycerol 3-phosphate(2-) + Dodecanoyl-ACP (n-C12:0ACP) → acyl carrier protein + 1,2-didodecanoyl-sn-glycerol 3-phosphate  (cytosol)
   Genes: ACIN5032_RS18180 or ACIN5032_RS19130
   MetaNetX MNXR68311

29. CDP-diacylglycerol synthetase (n-C12:0) (DASYN120), EC 2.7.7.41
   CTP + H+ + 1,2-didodecanoyl-sn-glycerol 3-phosphate → CDP-1,2-didodecanoylglycerol + Diphosphate  (cytosol)
   Genes: ACIN5032_RS14395
   MetaNetX MNXR68647

30. Phosphatidylglycerol synthase (n-C12:0) (PGSA120), EC 2.7.8.5
   CDP-1,2-didodecanoylglycerol + Glycerol 3-phosphate → CMP + H+ + Phosphatidylglycerophosphate (didodecanoyl, n-C12:0)  (cytosol)
   Genes: ACIN5032_RS05950
   MetaNetX MNXR69692

31. phosphatidylglycerol phosphate phosphatase (n-C14:0) (PGPP120), EC 3.1.3.27
   H2O + Phosphatidylglycerophosphate (didodecanoyl, n-C12:0) → Phosphatidylglycerol (didodecanoyl, n-C12:0) + phosphate  (cytosol)
   Genes: ACIN5032_RS0204745
   MetaNetX MNXR69680

32. Phosphatidylserine syntase (n-C12:0) (PSSA120), EC 2.7.8.8
   CDP-1,2-didodecanoylglycerol + L-serine → CMP + H+ + phosphatidylserine (didodecanoyl, n-C12:0)  (cytosol)
   Genes: ACIN5032_RS19280
   MetaNetX MNXR69812

33. Phosphatidylserine decarboxylase (n-C12:0) (PSD120), EC 4.1.1.65
   H+ + phosphatidylserine (didodecanoyl, n-C12:0) → CO2 + phosphatidylethanolamine (didodecanoyl, n-C12:0)  (cytosol)
   Genes: ACIN5032_RS21060
   MetaNetX MNXR84034

34. Lysophospholipase L1 (2-acylglycerophosphotidate, n-C12:0) (LPLIPAL1A120), EC 3.1.1.5
   1-acyl-sn-glycerol 3-phosphate(2-) + H2O → laurate + Glycerol 3-phosphate + H+  (cytosol)
   Genes: ACIN5032_RS16425 or ACIN5032_RS16225 or ACIN5032_RS14930 or ACIN5032_RS14640
   MetaNetX MNXR3269

35. glycerol-3-phosphate acyltransferase (C14:0) (G3PAT140), EC 2.3.1.15
   Glycerol 3-phosphate + Myristoyl-ACP (n-C14:0ACP) → 1-tetradecanoyl-sn-glycerol 3-phosphate + acyl carrier protein  (cytosol)
   Genes: ACIN5032_RS19655
   MetaNetX MNXR69065

36. 1-tetradecanoyl-sn-glycerol 3-phosphate O-acyltransferase (n-C14:0) (AGPAT140), EC 2.3.1.51
   1-tetradecanoyl-sn-glycerol 3-phosphate + Myristoyl-ACP (n-C14:0ACP) → acyl carrier protein + 1,2-ditetradecanoyl-sn-glycerol 3-phosphate  (cytosol)
   Genes: ACIN5032_RS18180 or ACIN5032_RS19130
   MetaNetX MNXR81582

37. Lysophospholipase L1 (2-acylglycerophosphotidate, n-C14:0) (LPLIPAL1A140), EC 3.1.1.5
   1-tetradecanoyl-sn-glycerol 3-phosphate + H2O → Glycerol 3-phosphate + H+ + tetradecanoate (n-C14:0)  (cytosol)
   Genes: ACIN5032_RS16425 or ACIN5032_RS16225 or ACIN5032_RS14640 or ACIN5032_RS14930
   MetaNetX MNXR3270

38. glycerol-3-phosphate acyltransferase (C14:1) (G3PAT141), EC 2.3.1.15
   Glycerol 3-phosphate + cis-tetradec-7-enoyl-[acyl-carrier protein] (n-C14:1) → 1-tetradec-7-enoyl-sn-glycerol 3-phosphate + acyl carrier protein  (cytosol)
   Genes: ACIN5032_RS19655
   MetaNetX MNXR69066

39. 1-tetradec-7-enoyl-sn-glycerol 3-phosphate O-acyltransferase (n-C14:1) (AGPAT141), EC 2.3.1.51
   1-tetradec-7-enoyl-sn-glycerol 3-phosphate + cis-tetradec-7-enoyl-[acyl-carrier protein] (n-C14:1) → acyl carrier protein + 1,2-ditetradec-7-enoyl-sn-glycerol 3-phosphate  (cytosol)
   Genes: ACIN5032_RS18180 or ACIN5032_RS19130
   MetaNetX MNXR68313

40. CDP-diacylglycerol synthetase (n-C14:1) (DASYN141), EC 2.7.7.41
   CTP + H+ + 1,2-ditetradec-7-enoyl-sn-glycerol 3-phosphate → CDP-1,2-ditetradec-7-enoylglycerol + Diphosphate  (cytosol)
   Genes: ACIN5032_RS14395
   MetaNetX MNXR68649

41. Phosphatidylglycerol synthase (n-C14:1) (PGSA141), EC 2.7.8.5
   CDP-1,2-ditetradec-7-enoylglycerol + Glycerol 3-phosphate → CMP + H+ + Phosphatidylglycerophosphate (ditetradec-7-enoyl, n-C14:1)  (cytosol)
   Genes: ACIN5032_RS05950
   MetaNetX MNXR69694

42. phosphatidylglycerol phosphate phosphatase (n-C14:1) (PGPP141), EC 3.1.3.27
   H2O + Phosphatidylglycerophosphate (ditetradec-7-enoyl, n-C14:1) → Phosphatidylglycerol (ditetradec-7-enoyl, n-C14:1) + phosphate  (cytosol)
   Genes: ACIN5032_RS0204745
   MetaNetX MNXR94244

43. Phosphatidylserine syntase (n-C14:1) (PSSA141), EC 2.7.8.8
   CDP-1,2-ditetradec-7-enoylglycerol + L-serine → CMP + H+ + phosphatidylserine (ditetradec-7-enoyl, n-C14:1)  (cytosol)
   Genes: ACIN5032_RS19280
   MetaNetX MNXR69814

44. Phosphatidylserine decarboxylase (n-C14:1) (PSD141), EC 4.1.1.65
   H+ + phosphatidylserine (ditetradec-7-enoyl, n-C14:1) → CO2 + phosphatidylethanolamine (ditetradec-7-enoyl, n-C14:1)  (cytosol)
   Genes: ACIN5032_RS21060
   MetaNetX MNXR94266

45. Lysophospholipase L1 (2-acylglycerophosphotidate, n-C14:1) (LPLIPAL1A141), EC 3.1.1.5
   1-tetradec-7-enoyl-sn-glycerol 3-phosphate + H2O → Glycerol 3-phosphate + H+ + tetradecenoate (n-C14:1)  (cytosol)
   Genes: ACIN5032_RS16425 or ACIN5032_RS16225 or ACIN5032_RS14640 or ACIN5032_RS14930
   MetaNetX MNXR69333

46. glycerol-3-phosphate acyltransferase (C16:0) (G3PAT160), EC 2.3.1.15
   Glycerol 3-phosphate + Palmitoyl-ACP (n-C16:0ACP) → 1-hexadecanoyl-sn-glycerol 3-phosphate + acyl carrier protein  (cytosol)
   Genes: ACIN5032_RS19655
   MetaNetX MNXR69067

47. palmitoyl-1-acylglycerol-3-phosphate O-acyltransferase (ACOAAGPAT160), EC 2.3.1.51
   1-hexadecanoyl-sn-glycerol 3-phosphate + Palmitoyl-CoA (n-C16:0CoA) → CoA + 1,2-dihexadecanoyl-sn-glycerol 3-phosphate  (cytosol)
   Genes: ACIN5032_RS19130 or ACIN5032_RS18180
   MetaNetX MNXR94332

48. CDP-diacylglycerol synthetase (n-C16:0) (DASYN160), EC 2.7.7.41
   CTP + H+ + 1,2-dihexadecanoyl-sn-glycerol 3-phosphate → CDP-1,2-dihexadecanoylglycerol + Diphosphate  (cytosol)
   Genes: ACIN5032_RS14395
   MetaNetX MNXR82153

49. Phosphatidylglycerol synthase (n-C16:0) (PGSA160), EC 2.7.8.5
   CDP-1,2-dihexadecanoylglycerol + Glycerol 3-phosphate → CMP + H+ + Phosphatidylglycerophosphate (dihexadecanoyl, n-C16:0)  (cytosol)
   Genes: ACIN5032_RS05950
   MetaNetX MNXR69695

50. phosphatidylglycerol phosphate phosphatase (n-C16:0) (PGPP160), EC 3.1.3.27
   H2O + Phosphatidylglycerophosphate (dihexadecanoyl, n-C16:0) → Phosphatidylglycerol (dihexadecanoyl, n-C16:0) + phosphate  (cytosol)
   Genes: ACIN5032_RS0204745
   MetaNetX MNXR69683

51. Phosphatidylserine syntase (n-C16:0) (PSSA160), EC 2.7.8.8
   CDP-1,2-dihexadecanoylglycerol + L-serine → CMP + H+ + phosphatidylserine (dihexadecanoyl, n-C16:0)  (cytosol)
   Genes: ACIN5032_RS19280
   MetaNetX MNXR69815

52. Phosphatidylserine decarboxylase (n-C16:0) (PSD160), EC 4.1.1.65
   H+ + phosphatidylserine (dihexadecanoyl, n-C16:0) → CO2 + phosphatidylethanolamine (dihexadecanoyl, n-C16:0)  (cytosol)
   Genes: ACIN5032_RS21060
   MetaNetX MNXR69804

53. 1-hexadecanoyl-sn-glycerol 3-phosphate O-acyltransferase (n-C16:0) (AGPAT160), EC 2.3.1.51
   1-hexadecanoyl-sn-glycerol 3-phosphate + Palmitoyl-ACP (n-C16:0ACP) → acyl carrier protein + 1,2-dihexadecanoyl-sn-glycerol 3-phosphate  (cytosol)
   Genes: ACIN5032_RS18180 or ACIN5032_RS19130
   MetaNetX MNXR81583

54. Lysophospholipase L1 (2-acylglycerophosphotidate, n-C16:0) (LPLIPAL1A160), EC 3.1.1.5
   1-hexadecanoyl-sn-glycerol 3-phosphate + H2O → Glycerol 3-phosphate + H+ + Hexadecanoate (n-C16:0)  (cytosol)
   Genes: ACIN5032_RS16225 or ACIN5032_RS14640 or ACIN5032_RS14930 or ACIN5032_RS16425
   MetaNetX MNXR69334

55. glycerol-3-phosphate acyltransferase (C16:1) (G3PAT161), EC 2.3.1.15
   Glycerol 3-phosphate + cis-hexadec-9-enoyl-[acyl-carrier protein] (n-C16:1) → 1-hexadec-9-enoyl-sn-glycerol 3-phosphate + acyl carrier protein  (cytosol)
   Genes: ACIN5032_RS19655
   MetaNetX MNXR82925

56. 1-hexadec-7-enoyl-sn-glycerol 3-phosphate O-acyltransferase (n-C16:1) (AGPAT161), EC 2.3.1.51
   1-hexadec-9-enoyl-sn-glycerol 3-phosphate + cis-hexadec-9-enoyl-[acyl-carrier protein] (n-C16:1) → acyl carrier protein + 1,2-dihexadec-9-enoyl-sn-glycerol 3-phosphate  (cytosol)
   Genes: ACIN5032_RS18180 or ACIN5032_RS19130
   MetaNetX MNXR81585

57. CDP-diacylglycerol synthetase (n-C16:1) (DASYN161), EC 2.7.7.41
   CTP + H+ + 1,2-dihexadec-9-enoyl-sn-glycerol 3-phosphate → CDP-1,2-dihexadec-9-enoylglycerol + Diphosphate  (cytosol)
   Genes: ACIN5032_RS14395
   MetaNetX MNXR68652

58. Phosphatidylglycerol synthase (n-C16:1) (PGSA161), EC 2.7.8.5
   CDP-1,2-dihexadec-9-enoylglycerol + Glycerol 3-phosphate → CMP + H+ + Phosphatidylglycerophosphate (dihexadec-9-enoyl, n-C16:1)  (cytosol)
   Genes: ACIN5032_RS05950
   MetaNetX MNXR69697

59. phosphatidylglycerol phosphate phosphatase (n-C16:1) (PGPP161), EC 3.1.3.27
   H2O + Phosphatidylglycerophosphate (dihexadec-9-enoyl, n-C16:1) → Phosphatidylglycerol (dihexadec-9-enoyl, n-C16:1) + phosphate  (cytosol)
   Genes: ACIN5032_RS0204745
   MetaNetX MNXR69685

60. Phosphatidylserine syntase (n-C16:1) (PSSA161), EC 2.7.8.8
   CDP-1,2-dihexadec-9-enoylglycerol + L-serine → CMP + H+ + phosphatidylserine (dihexadec-9-enoyl, n-C16:1)  (cytosol)
   Genes: ACIN5032_RS19280
   MetaNetX MNXR69816

61. Phosphatidylserine decarboxylase (n-C16:1) (PSD161), EC 4.1.1.65
   H+ + phosphatidylserine (dihexadec-9-enoyl, n-C16:1) → CO2 + phosphatidylethanolamine (dihexadec-9enoyl, n-C16:1)  (cytosol)
   Genes: ACIN5032_RS21060
   MetaNetX MNXR84036

62. Lysophospholipase L1 (2-acylglycerophosphotidate, n-C16:1) (LPLIPAL1A161), EC 3.1.1.5
   1-hexadec-9-enoyl-sn-glycerol 3-phosphate + H2O → Glycerol 3-phosphate + H+ + Hexadecenoate (n-C16:1)  (cytosol)
   Genes: ACIN5032_RS16225 or ACIN5032_RS14930 or ACIN5032_RS14640 or ACIN5032_RS16425
   MetaNetX MNXR80380

63. glycerol-3-phosphate acyltransferase (C18:0) (G3PAT180), EC 2.3.1.15
   Glycerol 3-phosphate + Octadecanoyl-ACP (n-C18:0ACP) → 1-octadecanoyl-sn-glycerol 3-phosphate + acyl carrier protein  (cytosol)
   Genes: ACIN5032_RS19655
   MetaNetX MNXR82926

64. stearoyl-1-acylglycerol-3-phosphate O-acyltransferase (ACOAAGPAT180), EC 2.3.1.51
   1-octadecanoyl-sn-glycerol 3-phosphate + Stearoyl-CoA (n-C18:0CoA) → CoA + 1,2-dioctadecanoyl-sn-glycerol 3-phosphate  (cytosol)
   Genes: ACIN5032_RS19130 or ACIN5032_RS18180
   MetaNetX MNXR94334

65. CDP-diacylglycerol synthetase (n-C18:0) (DASYN180), EC 2.7.7.41
   CTP + H+ + 1,2-dioctadecanoyl-sn-glycerol 3-phosphate → CDP-1,2-dioctadecanoylglycerol + Diphosphate  (cytosol)
   Genes: ACIN5032_RS14395
   MetaNetX MNXR82154

66. Phosphatidylglycerol synthase (n-C18:0) (PGSA180), EC 2.7.8.5
   CDP-1,2-dioctadecanoylglycerol + Glycerol 3-phosphate → CMP + H+ + Phosphatidylglycerophosphate (dioctadecanoyl, n-C18:0)  (cytosol)
   Genes: ACIN5032_RS05950
   MetaNetX MNXR69698

67. phosphatidylglycerol phosphate phosphatase (n-C18:0) (PGPP180), EC 3.1.3.27
   H2O + Phosphatidylglycerophosphate (dioctadecanoyl, n-C18:0) → Phosphatidylglycerol (dioctadecanoyl, n-C18:0) + phosphate  (cytosol)
   Genes: ACIN5032_RS0204745
   MetaNetX MNXR69686

68. Phosphatidylserine syntase (n-C18:0) (PSSA180), EC 2.7.8.8
   CDP-1,2-dioctadecanoylglycerol + L-serine → CMP + H+ + phosphatidylserine (dioctadecanoyl, n-C18:0)  (cytosol)
   Genes: ACIN5032_RS19280
   MetaNetX MNXR69817

69. Phosphatidylserine decarboxylase (n-C18:0) (PSD180), EC 4.1.1.65
   H+ + phosphatidylserine (dioctadecanoyl, n-C18:0) → CO2 + phosphatidylethanolamine (dioctadecanoyl, n-C18:0)  (cytosol)
   Genes: ACIN5032_RS21060
   MetaNetX MNXR69806

70. 1-octadecanoyl-sn-glycerol 3-phosphate O-acyltransferase (n-C18:0) (AGPAT180), EC 2.3.1.51
   1-octadecanoyl-sn-glycerol 3-phosphate + Octadecanoyl-ACP (n-C18:0ACP) → acyl carrier protein + 1,2-dioctadecanoyl-sn-glycerol 3-phosphate  (cytosol)
   Genes: ACIN5032_RS18180 or ACIN5032_RS19130
   MetaNetX MNXR81586

71. Lysophospholipase L1 (2-acylglycerophosphotidate, n-C18:0) (LPLIPAL1A180), EC 3.1.1.5
   1-octadecanoyl-sn-glycerol 3-phosphate + H2O → Glycerol 3-phosphate + H+ + octadecanoate (n-C18:0)  (cytosol)
   Genes: ACIN5032_RS16425 or ACIN5032_RS14930 or ACIN5032_RS14640 or ACIN5032_RS16225
   MetaNetX MNXR69336

72. glycerol-3-phosphate acyltransferase (C18:1) (G3PAT181), EC 2.3.1.15
   Glycerol 3-phosphate + cis-octadec-11-enoyl-[acyl-carrier protein] (n-C18:1) → 1-octadec-11-enoyl-sn-glycerol 3-phosphate + acyl carrier protein  (cytosol)
   Genes: ACIN5032_RS19655
   MetaNetX MNXR82928

73. 1-octadec-7-enoyl-sn-glycerol 3-phosphate O-acyltransferase (n-C18:1) (AGPAT181), EC 2.3.1.51
   1-octadec-11-enoyl-sn-glycerol 3-phosphate + cis-octadec-11-enoyl-[acyl-carrier protein] (n-C18:1) → acyl carrier protein + 1,2-dioctadec-11-enoyl-sn-glycerol 3-phosphate  (cytosol)
   Genes: ACIN5032_RS19130 or ACIN5032_RS18180
   MetaNetX MNXR81588

74. CDP-diacylglycerol synthetase (n-C18:1) (DASYN181), EC 2.7.7.41
   CTP + H+ + 1,2-dioctadec-11-enoyl-sn-glycerol 3-phosphate → CDP-1,2-dioctadec-11-enoylglycerol + Diphosphate  (cytosol)
   Genes: ACIN5032_RS14395
   MetaNetX MNXR68654

75. Phosphatidylglycerol synthase (n-C18:1) (PGSA181), EC 2.7.8.5
   CDP-1,2-dioctadec-11-enoylglycerol + Glycerol 3-phosphate → CMP + H+ + Phosphatidylglycerophosphate (dioctadec-11-enoyl, n-C18:1)  (cytosol)
   Genes: ACIN5032_RS05950
   MetaNetX MNXR69699

76. phosphatidylglycerol phosphate phosphatase (n-C18:1) (PGPP181), EC 3.1.3.27
   H2O + Phosphatidylglycerophosphate (dioctadec-11-enoyl, n-C18:1) → Phosphatidylglycerol (dioctadec-11-enoyl, n-C18:1) + phosphate  (cytosol)
   Genes: ACIN5032_RS0204745
   MetaNetX MNXR69687

77. Phosphatidylserine syntase (n-C18:1) (PSSA181), EC 2.7.8.8
   CDP-1,2-dioctadec-11-enoylglycerol + L-serine → CMP + H+ + phosphatidylserine (dioctadec-11-enoyl, n-C18:1)  (cytosol)
   Genes: ACIN5032_RS19280
   MetaNetX MNXR69818

78. Phosphatidylserine decarboxylase (n-C18:1) (PSD181), EC 4.1.1.65
   H+ + phosphatidylserine (dioctadec-11-enoyl, n-C18:1) → CO2 + phosphatidylethanolamine (dioctadec-11-enoyl, n-C18:1)  (cytosol)
   Genes: ACIN5032_RS21060
   MetaNetX MNXR69807

79. Lysophospholipase L1 (2-acylglycerophosphotidate, n-C18:1) (LPLIPAL1A181), EC 3.1.1.5
   1-octadec-11-enoyl-sn-glycerol 3-phosphate + H2O → Glycerol 3-phosphate + H+ + octadecenoate (n-C18:1)  (cytosol)
   Genes: ACIN5032_RS16425 or ACIN5032_RS16225 or ACIN5032_RS14930 or ACIN5032_RS14640
   MetaNetX MNXR69337

80. anteisopentadecanoyl-glycerol-3-phosphate O-acyltransferase (G3PATAI15), EC 2.3.1.15
   fa4coa,Anteiso-C15:0 CoA Anteisopentadecanoyl-CoA + Glycerol 3-phosphate + H+ → 1-anteisopentadecanoyl-sn-glycerol 3-phosphate (12-methyl-tetradecanoyl, anteiso-C15) + CoA  (cytosol)
   Genes: ACIN5032_RS19655
   MetaNetX MNXR28666

81. anteisopentadecanoyl-1-acylglycerol-3-phosphate O-acyltransferase (ACOAAGPATAI15), EC 2.3.1.51
   1-anteisopentadecanoyl-sn-glycerol 3-phosphate (12-methyl-tetradecanoyl, anteiso-C15) + fa4coa,Anteiso-C15:0 CoA Anteisopentadecanoyl-CoA → CoA + H+ + 1,2-dianteisopentadecanoyl-sn-glycerol 3-phosphate (12-methyl-tetradecanoyl, anteiso-C15)  (cytosol)
   Genes: ACIN5032_RS19130 or ACIN5032_RS18180
   MetaNetX MNXR28675

82. anteisopentadecanoyl-phosphatidate cytidylyltransferase (DASYNAI15), EC 2.7.7.41
   CTP + H+ + 1,2-dianteisopentadecanoyl-sn-glycerol 3-phosphate (12-methyl-tetradecanoyl, anteiso-C15) → CDP-1,2-dianteisopentadecanoylglycerol (12-methyl-tetradecanoyl, anteiso-C15) + Diphosphate  (cytosol)
   Genes: ACIN5032_RS14395
   MetaNetX MNXR80505

83. anteisopentadecanoyl-CDPdiacylglycerolsn-glycerol-3-phosphate 3-phosphatidyltransferase (PGSAAI15), EC 2.7.8.5
   CDP-1,2-dianteisopentadecanoylglycerol (12-methyl-tetradecanoyl, anteiso-C15) + Glycerol 3-phosphate → CMP + H+ + Phosphatidylglycerophosphate (12-methyl-tetradecanoyl, anteiso-C15)  (cytosol)
   Genes: ACIN5032_RS05950
   MetaNetX MNXR28720

84. anteisopentadecanoyl-Phosphatidylglycerophosphate phosphohydrolase (PGPPAI15), EC 3.1.3.27
   H2O + Phosphatidylglycerophosphate (12-methyl-tetradecanoyl, anteiso-C15) → Phosphatidylglycerol (12-methyl-tetradecanoyl, anteiso-C15) + phosphate  (cytosol)
   Genes: ACIN5032_RS0204745
   MetaNetX MNXR28726

85. anteisopentadecanoyl-CDPdiacylglycerol-serine O-phosphatidyltransferase (PSSAAI15), EC 2.7.8.8
   CDP-1,2-dianteisopentadecanoylglycerol (12-methyl-tetradecanoyl, anteiso-C15) + L-serine → CMP + H+ + Phosphatidylserine (12-methyl-tetradecanoyl, anteiso-C15)  (cytosol)
   Genes: ACIN5032_RS19280
   MetaNetX MNXR28687

86. anteisopentadecanoyl-phosphatidylserine decarboxylase (PSDAI15), EC 4.1.1.65
   H+ + Phosphatidylserine (12-methyl-tetradecanoyl, anteiso-C15) → CO2 + Phosphatidylethanolamine (12-methyl-tetradecanoyl, anteiso-C15)  (cytosol)
   Genes: ACIN5032_RS21060
   MetaNetX MNXR28693

87. anteisoheptadecanoyl-glycerol-3-phosphate O-acyltransferase (G3PATAI17), EC 2.3.1.15
   fa12coa,Anteiso-C17:0 CoA Anteisoheptadecanoyl-CoA + Glycerol 3-phosphate → 1-anteisoheptadecanoyl-sn-glycerol 3-phosphate (14-methyl-hexadecanoyl, anteiso-C17) + CoA  (cytosol)
   Genes: ACIN5032_RS19655
   MetaNetX MNXR28663

88. anteisoheptadecanoyl-1-acylglycerol-3-phosphate O-acyltransferase (ACOAAGPATAI17), EC 2.3.1.51
   1-anteisoheptadecanoyl-sn-glycerol 3-phosphate (14-methyl-hexadecanoyl, anteiso-C17) + fa12coa,Anteiso-C17:0 CoA Anteisoheptadecanoyl-CoA → CoA + 1,2-dianteisoheptadecanoyl-sn-glycerol 3-phosphate (14-methyl-hexadecanoyl, anteiso-C17)  (cytosol)
   Genes: ACIN5032_RS19130 or ACIN5032_RS18180
   MetaNetX MNXR28671

89. anteisoheptadecanoyl-phosphatidate cytidylyltransferase (DASYNAI17), EC 2.7.7.41
   CTP + H+ + 1,2-dianteisoheptadecanoyl-sn-glycerol 3-phosphate (14-methyl-hexadecanoyl, anteiso-C17) → CDP-1,2-dianteisoheptadecanoylglycerol (14-methyl-hexadecanoyl, anteiso-C17) + Diphosphate  (cytosol)
   Genes: ACIN5032_RS14395
   MetaNetX MNXR80502

90. anteisoheptadecanoyl-CDPdiacylglycerolsn-glycerol-3-phosphate 3-phosphatidyltransferase (PGSAAI17), EC 2.7.8.5
   CDP-1,2-dianteisoheptadecanoylglycerol (14-methyl-hexadecanoyl, anteiso-C17) + Glycerol 3-phosphate → CMP + H+ + Phosphatidylglycerophosphate (14-methyl-hexadecanoyl, anteiso-C17)  (cytosol)
   Genes: ACIN5032_RS05950
   MetaNetX MNXR28717

91. anteisoheptadecanoyl-Phosphatidylglycerophosphate phosphohydrolase (PGPPAI17), EC 3.1.3.27
   H2O + Phosphatidylglycerophosphate (14-methyl-hexadecanoyl, anteiso-C17) → Phosphatidylglycerol (14-methyl-hexadecanoyl, anteiso-C17) + phosphate  (cytosol)
   Genes: ACIN5032_RS0204745
   MetaNetX MNXR28723

92. anteisoheptadecanoyl-CDPdiacylglycerol-serine O-phosphatidyltransferase (PSSAAI17), EC 2.7.8.8
   CDP-1,2-dianteisoheptadecanoylglycerol (14-methyl-hexadecanoyl, anteiso-C17) + L-serine → CMP + H+ + Phosphatidylserine (14-methyl-hexadecanoyl, anteiso-C17)  (cytosol)
   Genes: ACIN5032_RS19280
   MetaNetX MNXR28684

93. anteisoheptadecanoyl-phosphatidylserine decarboxylase (PSDAI17), EC 4.1.1.65
   H+ + Phosphatidylserine (14-methyl-hexadecanoyl, anteiso-C17) → CO2 + Phosphatidylethanolamine (14-methyl-hexadecanoyl, anteiso-C17)  (cytosol)
   Genes: ACIN5032_RS21060
   MetaNetX MNXR28690

94. isotetradecanoyl-glycerol-3-phosphate O-acyltransferase (G3PATI14), EC 2.3.1.15
   Glycerol 3-phosphate + H+ + fa1coa,Iso-C14:0 CoA Isotetradecanoyl-CoA → 1-isotetradecanoyl-sn-glycerol 3-phosphate (12-methyl-tridecanoyl, iso-C14) + CoA  (cytosol)
   Genes: ACIN5032_RS19655
   MetaNetX MNXR28664

95. isotetradecanoyl-1-acylglycerol-3-phosphate O-acyltransferase (ACOAAGPATI14), EC 2.3.1.51
   1-isotetradecanoyl-sn-glycerol 3-phosphate (12-methyl-tridecanoyl, iso-C14) + fa1coa,Iso-C14:0 CoA Isotetradecanoyl-CoA → CoA + H+ + 1,2-diisotetradecanoyl-sn-glycerol 3-phosphate (12-methyl-tridecanoyl, iso-C14)  (cytosol)
   Genes: ACIN5032_RS19130 or ACIN5032_RS18180
   MetaNetX MNXR28673